O-Antigen nucleotide sugar biosynthesis - Edwardsiella piscicida C07-087
KEGG pathway etc00541
Organism: Edwardsiella piscicida C07-087 (Prokaryotes > Bacteria > Enterobacteria > Edwardsiella)
Projected from a reference pathway through KEGG orthologs, so not all of it need apply to this organism.
Class: Metabolism > Glycan biosynthesis and metabolism

Und-P-alpha-L-Ara4N biosynthesis, UDP-Glc => UDP-L-Ara4FN => Und-P-alpha-L-Ara4N (module M00761, complete in this genome)
Step 1: UDP-glucose => UDP-glucuronate. UDP-glucose + H2O + 2 NAD+ <=> UDP-glucuronate + 2 NADH + 2 H+ (R00286, EC 1.1.1.22). Catalysed by UDPglucose 6-dehydrogenase: ETAC_05725.
Step 2: UDP-glucuronate => UDP-L-Ara4O. UDP-glucuronate + NAD+ <=> UDP-L-Ara4O + CO2 + NADH + H+ (R07658, EC 1.1.1.305). Catalysed by UDP-4-amino-4-deoxy-L-arabinose formyltransferase / UDP-glucuronic acid dehydrogenase (UDP-4-keto-hexauronic acid decarboxylating): ETAC_06130.
Step 3: UDP-L-Ara4O => UDP-L-Ara4N. UDP-L-Ara4O + L-Glutamate <=> UDP-L-Ara4N + 2-Oxoglutarate (R07659, EC 2.6.1.87). Catalysed by UDP-4-amino-4-deoxy-L-arabinose-oxoglutarate aminotransferase: ETAC_06120.
Step 4: UDP-L-Ara4N => UDP-L-Ara4FN. 10-Formyltetrahydrofolate + UDP-L-Ara4N <=> Tetrahydrofolate + UDP-L-Ara4FN (R07660, EC 2.1.2.13). Catalysed by UDP-4-amino-4-deoxy-L-arabinose formyltransferase / UDP-glucuronic acid dehydrogenase (UDP-4-keto-hexauronic acid decarboxylating): ETAC_06130.
Step 5: UDP-L-Ara4FN => Undecaprenyl phosphate alpha-L-Ara4FN. UDP-L-Ara4FN + di-trans,poly-cis-Undecaprenyl phosphate <=> Undecaprenyl phosphate alpha-L-Ara4FN + UDP (R07661, EC 2.4.2.53). Catalysed by undecaprenyl-phosphate 4-deoxy-4-formamido-L-arabinose transferase: ETAC_06125.
Step 6: Undecaprenyl phosphate alpha-L-Ara4FN => Undecaprenyl phosphate alpha-L-Ara4N. Undecaprenyl phosphate alpha-L-Ara4FN + H2O <=> Undecaprenyl phosphate alpha-L-Ara4N + Formate (R07662, EC 3.5.1.-). Catalysed by undecaprenyl phosphate-alpha-L-ara4FN deformylase: ETAC_06135.

ADP-LDmanHep biosynthesis, sedoheptulose-7P => ADP-LDmanHep (module M00064, complete in this genome)
Step 1: Sedoheptulose 7-phosphate <=> D-glycero-beta-D-manno-Heptose 7-phosphate (R05645, EC 5.3.1.28). Catalysed by D-sedoheptulose 7-phosphate isomerase: gmhA (ETAC_03775).
Step 2: D-glycero-beta-D-manno-Heptose 7-phosphate => D-glycero-beta-D-manno-Heptose 1,7-bisphosphate. ATP + D-glycero-beta-D-manno-Heptose 7-phosphate <=> ADP + D-glycero-beta-D-manno-Heptose 1,7-bisphosphate (R05646, EC 2.7.1.167). Catalysed by D-beta-D-heptose 7-phosphate kinase / D-beta-D-heptose 1-phosphate adenosyltransferase: ETAC_02280.
Step 3: D-glycero-beta-D-manno-Heptose 1,7-bisphosphate => D-glycero-beta-D-manno-Heptose 1-phosphate. D-glycero-beta-D-manno-Heptose 1,7-bisphosphate + H2O <=> D-glycero-beta-D-manno-Heptose 1-phosphate + Orthophosphate (R05647, EC 3.1.3.82). Catalysed by D-glycero-D-manno-heptose 1,7-bisphosphate phosphatase: ETAC_02690.
Step 4: D-glycero-beta-D-manno-Heptose 1-phosphate => ADP-D-glycero-beta-D-manno-heptose. ATP + D-glycero-beta-D-manno-Heptose 1-phosphate <=> Diphosphate + ADP-D-glycero-beta-D-manno-heptose (R05644, EC 2.7.7.70). Catalysed by D-beta-D-heptose 7-phosphate kinase / D-beta-D-heptose 1-phosphate adenosyltransferase: ETAC_02280.
Step 5: ADP-D-glycero-beta-D-manno-heptose <=> ADP-L-glycero-beta-D-manno-heptose (R05176, EC 5.1.3.20). Catalysed by ADP-L-glycero-D-manno-heptose 6-epimerase: rfaD (ETAC_00275).

CMP-KDO biosynthesis, ribulose-5P => CMP-KDO (module M00063, complete in this genome)
Step 1: D-Ribulose 5-phosphate <=> D-Arabinose 5-phosphate. D-Arabinose 5-phosphate <=> D-Ribulose 5-phosphate (R01530, EC 5.3.1.13). Catalysed by arabinose-5-phosphate isomerase: ETAC_02435.
Step 2: D-Arabinose 5-phosphate => 3-Deoxy-D-manno-octulosonate 8-phosphate. 3-Deoxy-D-manno-octulosonate 8-phosphate + Orthophosphate <=> Phosphoenolpyruvate + D-Arabinose 5-phosphate + H2O (R03254, EC 2.5.1.55). Catalysed by 2-dehydro-3-deoxyphosphooctonate aldolase (KDO 8-P synthase): ETAC_06610.
Step 3: 3-Deoxy-D-manno-octulosonate 8-phosphate => 3-Deoxy-D-manno-octulosonate. 3-Deoxy-D-manno-octulosonate 8-phosphate + H2O <=> 3-Deoxy-D-manno-octulosonate + Orthophosphate (R03350, EC 3.1.3.45). Catalysed by 3-deoxy-D-manno-octulosonate 8-phosphate phosphatase (KDO 8-P phosphatase): ETAC_02430.
Step 4: 3-Deoxy-D-manno-octulosonate => CMP-3-deoxy-D-manno-octulosonate. CTP + 3-Deoxy-D-manno-octulosonate <=> Diphosphate + CMP-3-deoxy-D-manno-octulosonate (R03351, EC 2.7.7.38). Catalysed by 3-deoxy-manno-octulosonate cytidylyltransferase (CMP-KDO synthetase): ETAC_10280.

dTDP-D-Fuc4NAc biosynthesis, Glc-1P => dTDP-D-Fuc4NAc (module M01025, complete in this genome)
Step 1: D-Glucose 1-phosphate => dTDP-glucose. dTTP + D-Glucose 1-phosphate <=> Diphosphate + dTDP-glucose (R02328, EC 2.7.7.24). Catalysed by glucose-1-phosphate thymidylyltransferase: ETAC_00390.
Step 2: dTDP-glucose => dTDP-4-oxo-6-deoxy-D-glucose. dTDP-glucose <=> dTDP-4-oxo-6-deoxy-D-glucose + H2O (R06513, EC 4.2.1.46). Catalysed by dTDP-glucose 4,6-dehydratase: ETAC_00385.
Step 3: dTDP-4-oxo-6-deoxy-D-glucose => dTDP-4-amino-4,6-dideoxy-D-galactose. dTDP-4-amino-4,6-dideoxy-D-galactose + 2-Oxoglutarate <=> dTDP-4-oxo-6-deoxy-D-glucose + L-Glutamate (R04438, EC 2.6.1.59). Catalysed by dTDP-4-amino-4,6-dideoxygalactose transaminase: ETAC_00400.
Step 4: dTDP-4-amino-4,6-dideoxy-D-galactose => dTDP-4-acetamido-4,6-dideoxy-alpha-D-galactose. Acetyl-CoA + dTDP-4-amino-4,6-dideoxy-D-galactose <=> CoA + dTDP-4-acetamido-4,6-dideoxy-alpha-D-galactose (R10142, EC 2.3.1.210). Catalysed by dTDP-4-amino-4,6-dideoxy-D-galactose acyltransferase: ETAC_00395.

CMP-Neu5Ac biosynthesis, bacteria, UDP-GlcNAc => CMP-Neu5Ac (module M00922, complete in this genome)
Step 1: UDP-N-acetyl-alpha-D-glucosamine => N-Acetyl-D-mannosamine. UDP-N-acetyl-alpha-D-glucosamine + H2O <=> N-Acetyl-D-mannosamine + UDP (R00414, EC 3.2.1.183). Catalysed by UDP-N-acetylglucosamine 2-epimerase (hydrolysing): ETAC_05755.
Step 2: N-Acetyl-D-mannosamine => N-Acetylneuraminate. N-Acetylneuraminate + Orthophosphate <=> N-Acetyl-D-mannosamine + Phosphoenolpyruvate + H2O (R01804, EC 2.5.1.56). Catalysed by N-acetylneuraminate synthase: ETAC_05745.
Step 3: N-Acetylneuraminate <=> CMP-N-acetylneuraminate. CTP + N-Acetylneuraminate <=> Diphosphate + CMP-N-acetylneuraminate (R01117, EC 2.7.7.43). Catalysed by N-acylneuraminate cytidylyltransferase: ETAC_05750.

UDP-ManNAcA biosynthesis, UDP-GlcNAc => UDP-ManNAcA (module M01014, complete in this genome)
Step 1: UDP-N-acetyl-alpha-D-glucosamine <=> UDP-N-acetyl-D-mannosamine (R00420, EC 5.1.3.14). Catalysed by UDP-N-acetylglucosamine 2-epimerase (non-hydrolysing): ETAC_00375.
Step 2: UDP-N-acetyl-D-mannosamine => UDP-N-acetyl-D-mannosaminouronate. UDP-N-acetyl-D-mannosamine + 2 NAD+ + H2O <=> UDP-N-acetyl-D-mannosaminouronate + 2 NADH + 2 H+ (R03317, EC 1.1.1.336). Catalysed by UDP-N-acetyl-D-mannosaminuronic acid dehydrogenase: wecC (ETAC_00380).

GDP-DDmanHep biosynthesis, sedoheptulose-7P => GDP-DDmanHep (module M01028, partly present)
Step 1: Sedoheptulose 7-phosphate <=> D-glycero-alpha-D-manno-Heptose 7-phosphate (R09769, EC 5.3.1.28). Catalysed by D-sedoheptulose 7-phosphate isomerase: gmhA.
Step 2: D-glycero-alpha-D-manno-Heptose 7-phosphate => D-glycero-alpha-D-manno-Heptose 1,7-bisphosphate. Reaction R09770. No gene is listed for this step.
Step 3: D-glycero-alpha-D-manno-Heptose 1,7-bisphosphate => D-glycero-alpha-D-manno-Heptose 1-phosphate. D-glycero-alpha-D-manno-Heptose 1,7-bisphosphate + H2O <=> D-glycero-alpha-D-manno-Heptose 1-phosphate + Orthophosphate (R09771, EC 3.1.3.83). Catalysed by D-glycero-D-manno-heptose 1,7-bisphosphate phosphatase: ETAC_02690.
Step 4: D-glycero-alpha-D-manno-Heptose 1-phosphate => GDP-D-glycero-alpha-D-manno-heptose. Reaction R09772. No gene is listed for this step.

Further reactions
N-Acetyl-D-mannosamine => N-Acetyl-D-mannosamine 6-phosphate. ATP + N-Acetyl-D-mannosamine <=> ADP + N-Acetyl-D-mannosamine 6-phosphate (R02705, EC 2.7.1.60). Catalysed by N-acylmannosamine kinase: ETAC_02525, ETAC_06540.
N-Acetyl-D-mannosamine 6-phosphate <=> N-Acetylneuraminate 9-phosphate. N-Acetylneuraminate 9-phosphate + Orthophosphate <=> N-Acetyl-D-mannosamine 6-phosphate + Phosphoenolpyruvate + H2O (R04435, EC 2.5.1.56). Catalysed by N-acetylneuraminate synthase: ETAC_05745.
N-Glycoloyl-neuraminate <=> CMP-N-glycoloylneuraminate. CTP + N-Glycoloyl-neuraminate <=> Diphosphate + CMP-N-glycoloylneuraminate (R04215, EC 2.7.7.43). Catalysed by N-acylneuraminate cytidylyltransferase: ETAC_05750.
N-Acetylneuraminate => N-Acetyl-D-mannosamine. N-Acetylneuraminate <=> N-Acetyl-D-mannosamine + Pyruvate (R01811, EC 4.1.3.3). Catalysed by N-acetylneuraminate lyase: ETAC_04430, ETAC_06530.
D-Glucose 1-phosphate <=> UDP-glucose. UTP + D-Glucose 1-phosphate <=> Diphosphate + UDP-glucose (R00289, EC 2.7.7.9). Catalysed by UTP--glucose-1-phosphate uridylyltransferase: ETAC_05715, ETAC_07065.
N-Acetyl-alpha-D-glucosamine 1-phosphate => UDP-N-acetyl-alpha-D-glucosamine. UTP + N-Acetyl-alpha-D-glucosamine 1-phosphate <=> Diphosphate + UDP-N-acetyl-alpha-D-glucosamine (R00416, EC 2.7.7.23). Catalysed by bifunctional UDP-N-acetylglucosamine pyrophosphorylase / glucosamine-1-phosphate N-acetyltransferase: glmU (ETAC_16990).

Modules complete in this genome
CMP-KDO biosynthesis, ribulose-5P => CMP-KDO (M00063)
ADP-LDmanHep biosynthesis, sedoheptulose-7P => ADP-LDmanHep (M00064)
Und-P-alpha-L-Ara4N biosynthesis, UDP-Glc => UDP-L-Ara4FN => Und-P-alpha-L-Ara4N (M00761)
CMP-Neu5Ac biosynthesis, bacteria, UDP-GlcNAc => CMP-Neu5Ac (M00922)
UDP-ManNAcA biosynthesis, UDP-GlcNAc => UDP-ManNAcA (M01014)
dTDP-D-Fuc4NAc biosynthesis, Glc-1P => dTDP-D-Fuc4NAc (M01025)
